AGORA2 Enterococcus faecalis R712: Glycine, serine, alanine, and threonine metabolism
Organism: Enterococcus faecalis R712
13 reactions and 18 genes.

reaction | equation | compartment | EC | gene rule | PMID
ASPKi: aspartate kinase, irreversible | L-aspartate + ATP -> 4-Phospho-L-aspartate + ADP | cytosol | - | 699186.3.1866.peg | -
ASAD: aspartate-semialdehyde dehydrogenase | L-Aspartate 4-semialdehyde + NADP+ + phosphate <-> 4-Phospho-L-aspartate + H+ + NADPH | cytosol | 1.2.1.11 | 699186.3.1000_2.peg or 699186.3.1001_2.peg | -
CHOLD: choline dehydrogenase | Choline + NAD+ -> betaine aldehyde + H+ + NADH | cytosol | 1.1.1.-, 1.1.1.1 | WP_002369360.1 or HMPREF9377_RS09795 or WP_002360997.1 or HMPREF9377_RS11670 or HMPREF9377_RS07505 | -
CYSTS2: L-Serine hydro-lyase (adding homocysteine) | Hydrogen sulfide + L-serine -> L-cysteine + H2O | cytosol | - | HMPREF9377_RS13770 | -
GCCb: glycine cleavage complex | S-Aminomethyldihydrolipoylprotein + 5,6,7,8-Tetrahydrofolate -> Dihydrolipolprotein + 5,10-Methylenetetrahydrofolate + Ammonium | cytosol | 2.1.2.10 | (HMPREF9377_RS13545 and unknown gene) or (HMPREF9377_RS10005 or WP_002369276.1) | -
GCCc: glycine-cleavage complex | Dihydrolipolprotein + NAD+ -> H+ + Lipoylprotein + NADH | cytosol | 1.8.1.4 | (HMPREF9377_RS13545 and unknown genes and HMPREF9377_RS13545 and unknown gene) | -
GHMT2: glycine hydroxymethyltransferase | L-serine + 5,6,7,8-Tetrahydrofolate -> Glycine + H2O + 5,10-Methylenetetrahydrofolate | cytosol | - | 699186.3.1795.peg | -
HSDx: homoserine dehydrogenase (NADH) | L-homoserine + NAD+ <-> L-Aspartate 4-semialdehyde + H+ + NADH | cytosol | 1.1.1.3 | 699186.3.1281.peg | -
HSDy: homoserine dehydrogenase (NADPH) | L-homoserine + NADP+ <-> L-Aspartate 4-semialdehyde + H+ + NADPH | cytosol | 1.1.1.3 | 699186.3.1281.peg | -
HSK: homoserine kinase | ATP + L-homoserine -> ADP + H+ + O-phosphonato-L-homoserine(2-) | cytosol | 2.7.1.39 | 699186.3.1283_6.peg | -
THRS: Threonine Synthase | H2O + O-phosphonato-L-homoserine(2-) -> phosphate + L-threonine | cytosol | 4.2.3.1 | 699186.3.1282.peg | -
PGCDr: 3-Phospho-D-glycerateNAD+ 2-oxidoreductase | 3-Phospho-D-glycerate + NAD+ <-> 3-phosphonatooxypyruvate(3-) + H+ + NADH | cytosol | 1.1.1.95 | 699186.3.2596.peg | -
SPTc: serine-pyruvate aminotransferase | Pyruvate + L-serine <-> L-alanine + 3-hydroxypyruvate | cytosol | 2.6.1.51 | HMPREF9377_RS14255 and HMPREF9377_RS14255 | -